SRR9206014.asm1 (Gibbons-Lab/2021_microbiome_course_data): Xenobiotic tolerance
Organism: an organism or community that the file does not name
11 reactions and 3 genes.
The model file names no subsystems; reactions are grouped by the subsystem or pathway that their identifiers have in BiGG, VMH, KEGG or MetaCyc, so a group may be only a fragment of its pathway.

1. TNT nitroreductase 4 Hydroxylamino 2 6 dinitrotoluene
   H+ + 2 NADPH + 2 4 6 Trinitrotoluene -> 4 Hydroxylamino 2 6 dinitrotoluene + H2O + 2 NADP+  (cytosol)
   Genes: k141_26_63

2. 2 4 6 dinitrotoluene meisenheimer dihydrideTNT derived hydroxylamines condensation
   4 Hydroxylamino 2 6 dinitrotoluene + 2 4 6 trinitrotoluene Meisenheimer dihydride complex -> N N bis 3 5 dinitrotolyl amine + H2O + Nitrite  (cytosol)
   Genes: none (spontaneous)

3. N N bis 3 5 dinitrotolyl  amine extrusion pump
   N N bis 3 5 dinitrotolyl amine [cytosol] + H+ [periplasm] -> N N bis 3 5 dinitrotolyl amine [extracellular space] + H+ [cytosol]
   Genes: k141_39_42 and k141_42_279

4. TNT nitroreductase 4 Hydroxylamino 2 6 dinitrotoluene
   H+ + 2 NADH + 2 4 6 Trinitrotoluene -> 4 Hydroxylamino 2 6 dinitrotoluene + H2O + 2 NAD+  (cytosol)
   Genes: k141_26_63

5. TNT nitroreductase 2 Hydroxylamino 4 6 dinitrotoluene
   H+ + 2 NADPH + 2 4 6 Trinitrotoluene -> 2 Hydroxylamino 4 6 dinitrotoluene + H2O + 2 NADP+  (cytosol)
   Genes: k141_26_63

6. 2 4 6 dinitrotoluene meisenheimer dihydrideTNT derived hydroxylamines condensation
   2 Hydroxylamino 4 6 dinitrotoluene + 2 4 6 trinitrotoluene Meisenheimer dihydride complex -> N 2 methyl 3 5 dinitrophenyl 4 methyl 3 5 dinitroaniline + H2O + Nitrite  (cytosol)
   Genes: none (spontaneous)

7. N  2 methyl 3 5 dinitrophenyl  4 methyl 3 5 dinitroaniline extrusion pump
   N 2 methyl 3 5 dinitrophenyl 4 methyl 3 5 dinitroaniline [cytosol] + H+ [periplasm] -> N 2 methyl 3 5 dinitrophenyl 4 methyl 3 5 dinitroaniline [extracellular space] + H+ [cytosol]
   Genes: k141_39_42 and k141_42_279

8. TNT nitroreductase 2 Hydroxylamino 4 6 dinitrotoluene
   H+ + 2 NADH + 2 4 6 Trinitrotoluene -> 2 Hydroxylamino 4 6 dinitrotoluene + H2O + 2 NAD+  (cytosol)
   Genes: k141_26_63

9. TNT nitroreductase Meisenheimer monohydride complex forming
   H+ + NADPH + 2 2 4 6 Trinitrotoluene -> NADP+ + 2 2 4 6 Trinitrotoluene Meisenheimer monohydride complex  (cytosol)

10. TNT nitroreductase Meisenheimer dihydride complex forming
   H+ + NADPH + 2 2 4 6 Trinitrotoluene Meisenheimer monohydride complex -> NADP+ + 2 2 4 6 trinitrotoluene Meisenheimer dihydride complex  (cytosol)

11. 2 4 6 trinitrotoluene extrusion pump
   H+ [periplasm] + 2 4 6 Trinitrotoluene [cytosol] -> H+ [cytosol] + 2 4 6 Trinitrotoluene [extracellular space]
   Genes: k141_39_42 and k141_42_279

Genes: k141_39_42, k141_42_279, k141_26_63